Pathway: Biosynthesis of various other secondary metabolites - Escherichia coli ABU 83972
KEGG pathway eab00997
Organism: Escherichia coli ABU 83972 (Prokaryotes > Bacteria > Enterobacteria > Escherichia)
Projected from a reference pathway through KEGG orthologs, so not all of it need apply to this organism.
Class: Metabolism > Biosynthesis of other secondary metabolites

[Reactions]
L-Lysine => N6-Hydroxy-L-lysine. L-Lysine + Oxygen + NADPH + H+ <=> N6-Hydroxy-L-lysine + NADP+ + H2O (R00448, EC 1.14.13.59). Catalysed by lysine N6-hydroxylase: iucD (ECABU_c32820).
N6-Hydroxy-L-lysine => N6-Acetyl-N6-hydroxy-L-lysine. Acetyl-CoA + N6-Hydroxy-L-lysine <=> CoA + N6-Acetyl-N6-hydroxy-L-lysine (R03168, EC 2.3.1.102). Catalysed by acetyl CoA:N6-hydroxylysine acetyl transferase: iucB (ECABU_c32800).
N6-Acetyl-N6-hydroxy-L-lysine => N2-Citryl-N6-acetyl-N6-hydroxy-L-lysine. Citrate + N6-Acetyl-N6-hydroxy-L-lysine + ATP <=> N2-Citryl-N6-acetyl-N6-hydroxy-L-lysine + AMP + Diphosphate (R10090, EC 6.3.2.38). Catalysed by N2-citryl-N6-acetyl-N6-hydroxylysine synthase: iucA (ECABU_c32790).
N2-Citryl-N6-acetyl-N6-hydroxy-L-lysine => Aerobactin. N2-Citryl-N6-acetyl-N6-hydroxy-L-lysine + N6-Acetyl-N6-hydroxy-L-lysine + ATP <=> Aerobactin + AMP + Diphosphate (R10091, EC 6.3.2.39). Catalysed by aerobactin synthase: iutC (ECABU_c32810).
